Glycolysis/gluconeogenesis in Neisseria elongata subsp. glycolytica ATCC 29315
Subsystem of AGORA 1.03 Neisseria elongata subsp. glycolytica ATCC 29315, a genome-scale metabolic model of Neisseria elongata subsp. glycolytica ATCC 29315. It holds 27 reactions and 32 genes.

1. alcohol dehydrogenase (ethanol), EC 1.1.1.1, 1.1.1.71
   ethanol + Nicotinamide adenine dinucleotide ⇌ acetaldehyde + proton + Nicotinamide adenine dinucleotide - reduced  (cytosol)
   Genes: (g.2182.peg.822 or g.2182.peg.1110) or (g.2182.peg.822 or g.2182.peg.1110)

2. Aldehyde Dehydrogenase (Acetaldehyde, NAD), EC 1.2.1.3, 1.2.1.5
   acetaldehyde + Water + Nicotinamide adenine dinucleotide → acetate + 2 proton + Nicotinamide adenine dinucleotide - reduced  (cytosol)
   Genes: g.2182.peg.1891

3. Acetyl Coenzyme A Synthetase, EC 6.2.1.1
   acetate + ATP + Coenzyme A → Acetyl-CoA + AMP + Diphosphate  (cytosol)
   Genes: 546263.3.peg.2623 or 546263.3.peg.534

4. pyruvate dehydrogenase (dihydrolipoamide) reversible, EC 2.3.1.12, 2.3.1.168
   S-Acetyldihydrolipoamide + Coenzyme A ⇌ Acetyl-CoA + dihydrolipoamide  (cytosol)
   Genes: g.2182.peg.2425 or g.2182.peg.2423

5. pyruvate dehydrogenase (dihydrolipoamide dehydrogenase)
   dihydrolipoamide + Nicotinamide adenine dinucleotide → proton + lipoamide + Nicotinamide adenine dinucleotide - reduced  (cytosol)
   Genes: g.2182.peg.46 or (g.2182.peg.1687 or g.2182.peg.1580) or g.2182.peg.2341 or g.2182.peg.1178

6. pyruvate dehydrogenase (lipoamide), EC 1.2.4.1
   proton + lipoamide + pyruvate → S-Acetyldihydrolipoamide + carbon dioxide  (cytosol)

7. Enolase, EC 4.2.1.11
   D-Glycerate 2-phosphate ⇌ Water + Phosphoenolpyruvate  (cytosol)
   Genes: 546263.3.peg.165

8. Pyruvate Kinase, EC 2.7.1.40
   ADP + proton + Phosphoenolpyruvate → ATP + pyruvate  (cytosol)
   Genes: g.2182.peg.1367

9. L-Lactate Dehydrogenase, EC 1.1.1.27
   (S)-lactate + Nicotinamide adenine dinucleotide ⇌ proton + Nicotinamide adenine dinucleotide - reduced + pyruvate  (cytosol)
   Genes: g.2182.peg.2492 or g.2182.peg.2492

10. phosphoenolpyruvate synthase, EC 2.7.9.2
   ATP + Water + pyruvate → AMP + 2 proton + Phosphoenolpyruvate + hydrogenphosphate  (cytosol)
   Genes: g.2182.peg.790

11. fructose-1-phosphate kinase, EC 2.7.1.56
   ATP + D-Fructose 1-phosphate → ADP + D-Fructose 1,6-bisphosphate + proton  (cytosol)
   Genes: g.2182.peg.875

12. Fructose-Bisphosphate Aldolase, EC 4.1.2.13
   D-Fructose 1,6-bisphosphate ⇌ Dihydroxyacetone phosphate + Glyceraldehyde 3-phosphate  (cytosol)
   Genes: 546263.3.peg.1540

13. Triose-Phosphate Isomerase, EC 5.3.1.1
   Dihydroxyacetone phosphate ⇌ Glyceraldehyde 3-phosphate  (cytosol)
   Genes: 546263.3.peg.2393

14. Glyceraldehyde-3-Phosphate Dehydrogenase, EC 1.2.1.12, 1.2.1.59
   Glyceraldehyde 3-phosphate + Nicotinamide adenine dinucleotide + hydrogenphosphate ⇌ 3-Phospho-D-glyceroyl phosphate + proton + Nicotinamide adenine dinucleotide - reduced  (cytosol)
   Genes: 546263.3.peg.2517 or 546263.3.peg.2518

15. D-Glyceraldehyde-3-phosphate:NADP+ oxidoreductase(phosphorylating)
   Glyceraldehyde 3-phosphate + Nicotinamide adenine dinucleotide phosphate + hydrogenphosphate ⇌ 3-Phospho-D-glyceroyl phosphate + proton + Nicotinamide adenine dinucleotide phosphate - reduced  (cytosol)
   Genes: 546263.3.peg.2085

16. Phosphoglycerate Kinase, EC 2.7.2.3
   3-Phospho-D-glycerate + ATP ⇌ 3-Phospho-D-glyceroyl phosphate + ADP  (cytosol)
   Genes: 546263.3.peg.101

17. Fructose-Bisphosphatase, EC 3.1.3.11
   D-Fructose 1,6-bisphosphate + Water → D-Fructose 6-phosphate + hydrogenphosphate  (cytosol)
   Genes: 546263.3.peg.1081

18. beta-D-Glucose 6-phosphate ketol-isomerase, EC 5.3.1.9
   beta-D-glucose 6-phosphate ⇌ D-Fructose 6-phosphate  (cytosol)
   Genes: g.2182.peg.2742

19. Phosphofructokinase, EC 2.7.1.11
   ATP + D-Fructose 6-phosphate → ADP + D-Fructose 1,6-bisphosphate + proton  (cytosol)
   Genes: g.2182.peg.1273

20. Glucose-6-Phosphate Isomerase, EC 5.3.1.9
   D-Glucose 6-phosphate ⇌ D-Fructose 6-phosphate  (cytosol)
   Genes: 546263.3.peg.780

21. Hexokinase (D-Glucose:ATP), EC 2.7.1.1, 2.7.1.2
   ATP + D-glucose → ADP + D-Glucose 6-phosphate + proton  (cytosol)
   Genes: 546263.3.peg.778

22. alpha-D-Glucose 6-phosphate ketol-isomerase, EC 5.1.3.15, 5.3.1.9
   D-Glucose 6-phosphate ⇌ beta-D-glucose 6-phosphate  (cytosol)
   Genes: g.2182.peg.2742

23. Phosphoglucomutase, EC 5.4.2.2, 5.4.2.5, 5.4.2.8
   D-Glucose 1-phosphate ⇌ D-Glucose 6-phosphate  (cytosol)

24. ATPD-glucose 6-phosphotransferase
   ATP + beta D-glucose → ADP + beta-D-glucose 6-phosphate + proton  (cytosol)
   Genes: g.2182.peg.2698

25. Phosphoenolpyruvate Carboxykinase (GTP)
   GTP + Oxaloacetate → carbon dioxide + GDP + Phosphoenolpyruvate  (cytosol)
   Genes: g.2182.peg.1117 or g.2182.peg.1953

26. Phosphofructokinase, EC 2.7.1.11, 2.7.1.144, 2.7.1.56
   ATP + D-Tagatose 6-phosphate → ADP + proton + D-Tagatose 1,6-biphosphate  (cytosol)
   Genes: g.2182.peg.1273 or g.2182.peg.875

27. Phosphoglycerate Mutase, EC 5.4.2.1, 5.4.2.11, 5.4.2.12
   D-Glycerate 2-phosphate ⇌ 3-Phospho-D-glycerate  (cytosol)
   Genes: 546263.3.peg.31